iCTH669 (jonathanrsr/ChE-411-Project): Galactose metabolism
Organism: an organism or community that the file does not name
3 reactions and 3 genes.
The model file names no subsystems; reactions are grouped by the subsystem or pathway that their identifiers have in BiGG, VMH, KEGG or MetaCyc, so a group may be only a fragment of its pathway.

- D Tagatose 6 phosphate c + UTP_c → H plus c + D Tagatose 1 6 biphosphate c + UDP_c in the cytosol. Phosphofructokinase (tagatose, UTP) (EC 2.7.1.11), encoded by GenBank_6__phosphofructokinase_Clo1313_0997 or GenBank_phosphofructokinase_Clo1313_1876.
- Glucose 1 phosphate c + UTP_c + H plus c ⇌ PPi_c + UDP glucose c in the cytosol. UTP-glucose-1-phosphate uridylyltransferase (EC 2.7.7.9), encoded by GenBank_UTP__glucose__1__phosphate_uridylyltransferase_Clo1313_2847.
- ITP_c + D Tagatose 6 phosphate c → H plus c + IDP_c + D Tagatose 1 6 biphosphate c in the cytosol. Phosphofructokinase (tagatose, ITP) (EC 2.7.1.11), encoded by GenBank_6__phosphofructokinase_Clo1313_0997 or GenBank_phosphofructokinase_Clo1313_1876.

Genes: GenBank_UTP__glucose__1__phosphate_uridylyltransferase_Clo1313_2847, GenBank_6__phosphofructokinase_Clo1313_0997, GenBank_phosphofructokinase_Clo1313_1876